Peptidoglycan biosynthesis in Ruminococcus sp. CAG:563 (metagenomic species pangenome msp_0708)
Subsystem of Gut microbiome atlas model msp_0708, a genome-scale metabolic model of Ruminococcus sp. CAG:563 (metagenomic species pangenome msp_0708). It holds 10 reactions.
The model file names no subsystems; reactions are grouped by the subsystem or pathway that their identifiers have in BiGG, VMH, KEGG or MetaCyc, so a group may be only a fragment of its pathway.

1. UDP-N-acetylmuramoyl-L-alanyl-D-glutamate:L-lysine ligase, EC 6.3.2.7
   ATP + L-Lysine + UDP-N-acetylmuramoyl-L-alanyl-D-glutamate => ADP + Phosphate + H+ + UDP-N-acetylmuramoyl-L-alanyl-D-glutamyl-L-lysine  (cytosol)

2. UDP-N-acetylmuramoyl-L-alanyl-D-glutamyl-L-lysine:alanyl-D-alanine, EC 6.3.2.10
   ATP + Ala-Ala + UDP-N-acetylmuramoyl-L-alanyl-D-glutamyl-L-lysine => ADP + Phosphate + H+ + UDP-N-acetylmuramoyl-L-alanyl-D-glutamyl-L-lysyl-D-alanyl-D-alanine  (cytosol)

3. UDP-N-acetylmuramoyl-L-alanyl-D-glutamate:L-lysine ligase, EC 6.3.2.7
   ATP + L-Lysine + UDP-N-acetylmuramoyl-L-alanyl-D-glutamate => ADP + Phosphate + H+ + UDP-N-acetylmuramoyl-L-alanyl-gamma-D-glutamyl-L-lysine  (cytosol)

4. UDP-N-acetylmuramoyl-L-alanyl-D-glutamyl-L-lysine:alanyl-D-alanine, EC 6.3.2.10
   ATP + Ala-Ala + UDP-N-acetylmuramoyl-L-alanyl-gamma-D-glutamyl-L-lysine => ADP + Phosphate + H+ + UDPMurAc(oyl-L-Ala-D-gamma-Glu-L-Lys-D-Ala-D-Ala)  (cytosol)

5. UDPMurAc(oyl-L-Ala-D-gamma-Glu-L-Lys-D-Ala-D-Ala):undecaprenyl-, EC 2.7.8.13
   Undecaprenylphosphate + UDPMurAc(oyl-L-Ala-D-gamma-Glu-L-Lys-D-Ala-D-Ala) <=> UMP + MurAc(oyl-L-Ala-D-gamma-Glu-L-Lys-D-Ala-D-Ala)-diphospho- undecaprenol  (cytosol)

6. UDPMurAc(oyl-L-Ala-D-gamma-Glu-L-Lys-D-Ala-D-Ala):undecaprenyl-, EC 2.7.8.13
   Undecaprenylphosphate + UDP-N-acetylmuramoyl-L-alanyl-D-glutamyl-6-carboxy-L-lysyl-D-alanyl- D-alanine <=> UMP + Undecaprenyl-diphospho-N-acetylmuramoyl-L-alanyl-D-glutamyl-meso-2-6-diaminopimeloyl-D-alanyl-D-alanine  (cytosol)

7. UDP-N-acetylglucosamine-N-acetylmuramyl-(pentapeptide)pyrophosphoryl-undecaprenol N-acetylglucosamine transferase, EC 2.4.1.227
   UDP-N-acetylglucosamine + Undecaprenyl-diphospho-N-acetylmuramoyl-L-alanyl-D-glutamyl-meso-2-6-diaminopimeloyl-D-alanyl-D-alanine <=> UDP + Undecaprenyl-diphospho-N-acetylmuramoyl--N-acetylglucosamine-L-ala-D-glu-meso-2-6-diaminopimeloyl-D-ala-D-ala  (cytosol)

8. UDP-N-acetylglucosamine-N-acetylmuramyl-(pentapeptide)pyrophosphoryl-undecaprenol N-acetylglucosamine transferase, EC 2.4.1.227
   UDP-N-acetylglucosamine + MurAc(oyl-L-Ala-D-gamma-Glu-L-Lys-D-Ala-D-Ala)-diphospho- undecaprenol <=> UDP + Undecaprenyl-diphospho-N-acetylmuramoyl-(N-acetylglucosamine)-L-alanyl-gamma-D-glutamyl-L-lysyl-D-alanyl-D-alanine  (cytosol)

9. Undecaprenyl-diphospho-N-acetylmuramoyl-(N-acetylglucosamine)-, EC 6.3.1.2
   ATP + NH3 + Undecaprenyl-diphospho-N-acetylmuramoyl-(N-acetylglucosamine)-L-alanyl-gamma-D-glutamyl-L-lysyl-D-alanyl-D-alanine => ADP + Phosphate + H+ + Undecaprenyl-diphospho-N-acetylmuramoyl-(N-acetylglucosamine)-L-alanyl-D-isoglutaminyl-L-lysyl-D-alanyl-D-alanine  (cytosol)

10. Undecaprenyl-diphosphate phosphohydrolase, EC 3.6.1.27
   H2O + Bactoprenyl diphosphate => Phosphate + H+ + Undecaprenylphosphate  (cytosol)